P1_B4 (Mvgnu/glyclact): Coenzymes and prosthetic groups
Organism: an organism or community that the file does not name
6 reactions and 7 genes.
The model file names no subsystems; reactions are grouped by the subsystem or pathway that their identifiers have in BiGG, VMH, KEGG or MetaCyc, so a group may be only a fragment of its pathway.

1. 4 amino 5 hydroxymethyl 2 methylpyrimidine synthetase
   5-amino-1-(5-phospho-D-ribosyl)imidazole + H2O → 4-Amino-5-hydroxymethyl-2-methylpyrimidine + Glycolaldehyde + 0.5 O2 + Phosphate  (cytosol)
   Genes: PKLBCIOL_01863
   MetaNetX MNXR95633

2. Biotin synthase, EC 2.8.1.6
   Dethiobiotin + 2 Sulfur → Biotin + Hydrogen sulfide  (cytosol)
   Genes: PKLBCIOL_00717
   MetaNetX MNXR138148

3. Heme B synthesis reaction, EC 4.99.1.1
   Fe2+ + Protoporphyrin → 2 H+ + Protoheme  (cytosol)
   Genes: PKLBCIOL_02968
   Rhea 22584, 22585; KEGG R00310; MetaNetX MNXR99471

4. Uroporphyrinogen methyltransferase, EC 2.1.1.107
   2 S-Adenosyl-L-methionine + Uroporphyrinogen III → 2 S-Adenosyl-L-homocysteine + 2 H+ + Dihydrosirohydrochlorin  (cytosol)
   Genes: PKLBCIOL_00090 or PKLBCIOL_03971
   Rhea 32459, 32460; KEGG R03194; MetaNetX MNXR105137

5. Sirohydrochlorin dehydrogenase  NAD, EC 1.3.1.76
   NAD+ + Dihydrosirohydrochlorin → H+ + NADH + Sirohydrochlorin  (cytosol)
   Genes: PKLBCIOL_03973
   Rhea 15613, 15614; KEGG R03947; MetaNetX MNXR104373

6. Sirohydrochlorin ferrochetalase, EC 4.99.1.4
   Fe2+ + Sirohydrochlorin → 2 H+ + Siroheme  (cytosol)
   Genes: PKLBCIOL_03972
   Rhea 24360, 24361; KEGG R02864; MetaNetX MNXR104375